One subsystem of L_acidophilus_NCFM (cumbof/muODE), a genome-scale metabolic model of an organism or community that the file does not name: 3 reactions.

- H2O + NAD + p-Hydroxybenzaldehyde <-> 2 H+ + NADH + 4-Hydroxybenzoate in the cytosol. 4-hydroxybenzaldehyde:NAD+ oxidoreductase (EC 1.2.1.28), no gene assigned.
- H2O + NAD + 3-Hydroxybenzaldehyde <-> 2 H+ + NADH + 3-Hydroxybenzoate in the cytosol. 3-hydroxybenzaldehyde:NAD+ oxidoreductase (EC 1.2.1.28), no gene assigned.
- NAD + D-glucose-6-phosphate -> H+ + NADH + 6-phospho-D-glucono-1-5-lactone in the cytosol. G6PDH1 (EC 1.2.1.67), no gene assigned.

Subsystem: 4-hydroxymandelate degradation